AGORA2 Staphylococcus aureus M1062: Methionine and cysteine metabolism
Organism: Staphylococcus aureus M1062
19 reactions and 20 genes.

1. Methyltransferase, EC 2.1.1.-
   5 Methyltetrahydropteroyltri L glutamate + S-Adenosyl-L-homocysteine + H+ <=> S-Adenosyl-L-methionine + Tetrahydropteroyltri L glutamate  (cytosol)
   Genes: WUY_RS05525
   MetaNetX MNXR29256

2. S-adenosylhomocysteine nucleosidase reversible, EC 3.2.2.9
   S-Adenosyl-L-homocysteine + H2O <=> Adenine + S-Ribosyl-L-homocysteine  (cytosol)
   Genes: WUY_RS11365 and WUY_RS11365
   MetaNetX MNXR579

3. S-ribosylhomocysteine cleavage enzyme, EC 4.4.1.21
   S-Ribosyl-L-homocysteine => 4,5-dihydroxy-2,3-pentanedione + L-homocysteine  (cytosol)
   Genes: WUY_RS14405
   MetaNetX MNXR4623

4. Cystathionine Beta-Synthase, EC 4.2.1.22
   L-homocysteine + L-serine => L-cystathionine + H2O  (cytosol)
   Genes: 1169262.3.381_8.peg or 1169262.3.436_5.peg
   Rhea 10115; KEGG R01290; MetaNetX MNXR97019

5. Cystathionine G-Lyase, EC 4.4.1.1
   L-cystathionine + H2O => 2-Oxobutanoate + L-cysteine + Ammonium  (cytosol)
   Genes: WUY_RS05905
   Rhea 14008; KEGG R01001; MetaNetX MNXR97012

6. O-succinylhomoserine lyase (elimination), reversible, EC 4.2.99.9
   H2O + O-Succinyl-L-homoserine <=> 2-Oxobutanoate + H+ + Ammonium + Succinate  (cytosol)
   Genes: WUY_RS05540
   MetaNetX MNXR84197

7. O-succinylhomoserine lyase reversible, EC 4.2.99.9
   L-cysteine + O-Succinyl-L-homoserine <=> L-cystathionine + H+ + Succinate  (cytosol)
   Genes: WUY_RS05540
   MetaNetX MNXR15065

8. cystathionine b-lyase, EC 4.4.1.8
   L-cystathionine + H2O => L-homocysteine + Ammonium + Pyruvate  (cytosol)
   Genes: WUY_RS05535
   MetaNetX MNXR93712

9. Methionine Synthase, EC 2.1.1.13
   5-Methyltetrahydrofolate + L-homocysteine => H+ + L-methionine + 5,6,7,8-Tetrahydrofolate  (cytosol)
   Rhea 11175; KEGG R00946; MetaNetX MNXR101481

10. Methionine Adenosyltransferase, EC 2.5.1.6
   ATP + H2O + L-methionine => S-Adenosyl-L-methionine + phosphate + Diphosphate  (cytosol)
   Genes: WUY_RS12300
   Rhea 21083; KEGG R00177; MetaNetX MNXR101407

11. L-methionine-S-oxide reductase, reversible, EC 1.8.4.13, 1.8.4.14
   L-Methionine Sulfoxide + Reduced thioredoxin <=> H2O + L-methionine + Oxidized thioredoxin  (cytosol)
   Genes: WUY_RS16980 or WUY_RS10525
   MetaNetX MNXR83306

12. cysteine synthase (Thiosulfate), EC 2.5.1.47
   O-Acetyl-L-serine + Reduced thioredoxin + thiosulfate(2-) <=> Acetate + L-cysteine + H+ + Sulfite + Oxidized thioredoxin  (cytosol)
   Genes: WUY_RS06190 or WUY_RS04350
   MetaNetX MNXR82091

13. Cysteine Desulfhydrase, EC 4.4.1.1
   L-cysteine + H2O => Hydrogen sulfide + Ammonium + Pyruvate  (cytosol)
   Genes: WUY_RS05905 or WUY_RS05535
   MetaNetX MNXR82085

14. cysteine synthase, EC 2.5.1.47
   O-Acetyl-L-serine + Hydrogen sulfide => Acetate + L-cysteine + H+  (cytosol)
   Genes: 1169262.3.381_8.peg or 1169262.3.436_5.peg
   MetaNetX MNXR30965

15. O-Acetyl-L-homoserine succinate-lyase (adding cysteine), EC 2.5.1.48
   O-Acetyl-L-homoserine + L-cysteine => Acetate + L-cystathionine + H+  (cytosol)
   Genes: 1169262.3.306.peg
   MetaNetX MNXR79604

16. 5 methyltetrahydropteroyltriglutamate homocysteine S methyltransferase, EC 2.1.1.14
   5 Methyltetrahydropteroyltri L glutamate + L-homocysteine => L-methionine + Tetrahydropteroyltri L glutamate  (cytosol)
   Genes: 1169262.3.303_18.peg
   MetaNetX MNXR7613

17. homoserine O-trans-acetylase, EC 2.3.1.31
   Acetyl-CoA + L-homoserine <=> O-Acetyl-L-homoserine + CoA  (cytosol)
   Genes: 1169262.3.2642.peg
   MetaNetX MNXR3046

18. Serine acetyltransferase (EC 2.3.1.30)
   Acetyl-CoA + L-serine => O-Acetyl-L-serine + CoA  (cytosol)
   Genes: 1169262.3.1276_3.peg or 1169262.3.452_1.peg
   MetaNetX MNXR4808

19. L-Serine Ammonia-Lyase Ec:4.3.1.17
   L-serine => Ammonium + Pyruvate  (cytosol)
   Genes: WUY_RS16335 and WUY_RS16330
   MetaNetX MNXR84190